One subsystem of output_orthofinder_from_LF82 (PaulineGHG/aucomana), a genome-scale metabolic model of an organism or community that the file does not name: 3 reactions and 3 genes.

- D-Arabinose <-> D-ribulose in the cytosol. L-fucose isomerase, encoded by EC042_3001.
- D-ribulose + ATP -> H+ + D-ribulose 1-phosphate + ADP in the cytosol. L-fuculokinase, encoded by EC042_3002.
- D-ribulose 1-phosphate -> glycolaldehyde + glycerone phosphate in the cytosol. L-fuculose phosphate aldolase, encoded by EC042_2998.

Subsystem: D-arabinose degradation I